Metabolic pathways - Caulobacter sp. K31 (part 6 of 8)
KEGG pathway cak01100
Organism: Caulobacter sp. K31 (Prokaryotes > Bacteria > Alphaproteobacteria > Caulobacter)
Projected from a reference pathway through KEGG orthologs, so not all of it need apply to this organism.

Further reactions
(2E)-Octadecenoyl-[acp] <=> Octadecanoyl-[acyl-carrier protein]. (2E)-Octadecenoyl-[acp] + NADH + H+ <=> Octadecanoyl-[acyl-carrier protein] + NAD+ (R07765, EC 1.3.1.9). Catalysed by enoyl-[acyl-carrier protein] reductase I: Caul_5064; enoyl-[acyl-carrier protein] reductase II: Caul_3064, Caul_4414.
Retinol <=> Retinal. Retinol + NAD+ <=> Retinal + NADH + H+ (R02124, EC 1.1.1.1). Catalysed by S-(hydroxymethyl)glutathione dehydrogenase / alcohol dehydrogenase: Caul_0743, Caul_3517; alcohol dehydrogenase, propanol-preferring: Caul_2341, Caul_2449, Caul_2461.
Links beta-Carotene and Zeaxanthin. beta-Carotene + 4 Reduced ferredoxin + 2 H+ + 2 Oxygen <=> Zeaxanthin + 4 Oxidized ferredoxin + 2 H2O (R09747, EC 1.14.15.24). Catalysed by beta-carotene 3-hydroxylase: Caul_1710.
CoA <=> Acyl-carrier protein. CoA + Apo-[acyl-carrier protein] <=> Adenosine 3',5'-bisphosphate + Acyl-carrier protein (R01625, EC 2.7.8.7). Catalysed by holo-[acyl-carrier protein] synthase: Caul_1734.
Pantetheine 4'-phosphate <=> Dephospho-CoA. Dephospho-CoA + H2O <=> Pantetheine 4'-phosphate + AMP (R03036, EC 3.6.1.9). Catalysed by nucleoside triphosphate diphosphatase: Caul_2613.
Acetoacetyl-CoA <=> Acetoacetate. Succinyl-CoA + Acetoacetate <=> Succinate + Acetoacetyl-CoA (R00410, EC 2.8.3.5). Catalysed by 3-oxoacid CoA-transferase subunit A: Caul_3847, Caul_4701; 3-oxoacid CoA-transferase subunit B: Caul_3848, Caul_4700.
Acetoacetyl-CoA <=> (S)-3-Hydroxybutanoyl-CoA. (S)-3-Hydroxybutanoyl-CoA + NADP+ <=> Acetoacetyl-CoA + NADPH + H+ (R01976, EC 1.1.1.157). Catalysed by 3-hydroxybutyryl-CoA dehydrogenase: Caul_0592, Caul_1896, Caul_2861, Caul_4036.
(S)-3-Hydroxybutanoyl-CoA <=> (R)-3-Hydroxybutanoyl-CoA (R03276, EC 5.1.2.3). Catalysed by 3-hydroxyacyl-CoA dehydrogenase / enoyl-CoA hydratase / 3-hydroxybutyryl-CoA epimerase: Caul_0125.
(R)-3-Hydroxybutanoyl-CoA <=> Poly-beta-hydroxybutyrate. n (R)-3-Hydroxybutanoyl-CoA <=> Poly-beta-hydroxybutyrate + n CoA (R04254, EC 2.3.1.304). Catalysed by poly[(R)-3-hydroxyalkanoate] polymerase subunit PhaC: Caul_1956, Caul_2971, Caul_3018.
Poly-beta-hydroxybutyrate <=> (R)-3-((R)-3-Hydroxybutanoyloxy)butanoate. Poly-beta-hydroxybutyrate + H2O <=> Poly[(R)-3-hydroxybutanoate]x + (R)-3-((R)-3-Hydroxybutanoyloxy)butanoate (R05118, EC 3.1.1.75). Catalysed by poly(3-hydroxybutyrate) depolymerase: Caul_4653.
(R)-3-((R)-3-Hydroxybutanoyloxy)butanoate <=> (R)-3-Hydroxybutanoate. (R)-3-((R)-3-Hydroxybutanoyloxy)butanoate + H2O <=> 2 (R)-3-Hydroxybutanoate (R00048, EC 3.1.1.22). Catalysed by hydroxybutyrate-dimer hydrolase: Caul_3290.
3-Oxopropanoate <=> beta-Alanine. L-Alanine + 3-Oxopropanoate <=> Pyruvate + beta-Alanine (R00907, EC 2.6.1.18). Catalysed by beta-alanine--pyruvate transaminase: Caul_3957.
Propanoyl-CoA <=> Propanoyl phosphate. Propanoyl-CoA + Orthophosphate <=> Propanoyl phosphate + CoA (R00921, EC 2.3.1.8). Catalysed by phosphate acetyltransferase: Caul_1955.
Propanoyl-CoA <=> 2-Methylacetoacetyl-CoA. Propanoyl-CoA + Acetyl-CoA <=> CoA + 2-Methylacetoacetyl-CoA (R00927, EC 2.3.1.16). Catalysed by acetyl-CoA acyltransferase: Caul_1897, Caul_5088.
Propanoyl-CoA <=> Enzyme N6-(S-propyldihydrolipoyl)lysine. Propanoyl-CoA + Enzyme N6-(dihydrolipoyl)lysine <=> CoA + Enzyme N6-(S-propyldihydrolipoyl)lysine (R10998, EC 2.3.1.168). Catalysed by 2-oxoisovalerate dehydrogenase E2 component (dihydrolipoyl transacylase): Caul_1872.
2,5-Dichloro-4-oxohex-2-enedioate <=> 2,5-Dichloro-carboxymethylenebut-2-en-4-olide. 2,5-Dichloro-carboxymethylenebut-2-en-4-olide + H2O <=> 2,5-Dichloro-4-oxohex-2-enedioate (R06835, EC 3.1.1.45). Catalysed by carboxymethylenebutenolidase: Caul_0145, Caul_0705, Caul_0706, Caul_5021.
L-Glutamate <=> L-Glutamine. L-Glutamine + H2O <=> L-Glutamate + Ammonia (R00256, EC 3.5.1.2, 6.3.5.5). Catalysed by glutaminase: Caul_4564; carbamoyl-phosphate synthase large subunit: Caul_4285; carbamoyl-phosphate synthase small subunit: Caul_1037; phosphoribosylformylglycinamidine synthase subunit PurQ / glutaminase: Caul_3449.
L-Glutamate <=> D-Glutamate (R00260, EC 5.1.1.3). Catalysed by glutamate racemase: Caul_4875.
2-Oxoglutarate <=> L-Glutamate. 2 L-Glutamate + NADP+ <=> L-Glutamine + 2-Oxoglutarate + NADPH + H+ (R00114, EC 1.4.1.13). Catalysed by glutamate synthase (NADPH) large chain: Caul_4950; glutamate synthase (NADPH) small chain: Caul_4951.
L-Glutamate <=> (S)-1-Pyrroline-5-carboxylate. (S)-1-Pyrroline-5-carboxylate + NAD+ + 2 H2O <=> L-Glutamate + NADH + H+ (R00707, EC 1.2.1.88). Catalysed by RHH-type transcriptional regulator, proline utilization regulon repressor / proline dehydrogenase / delta 1-pyrroline-5-carboxylate dehydrogenase: Caul_1044.
2-Oxoglutarate <=> L-Glutamate. L-Glutamate + NAD+ + H2O <=> 2-Oxoglutarate + Ammonia + NADH + H+ (R00243, EC 1.4.1.2). Catalysed by glutamate dehydrogenase: Caul_4787.
(4R)-4-Hydroxy-2-oxoglutarate <=> L-erythro-4-Hydroxyglutamate. L-erythro-4-Hydroxyglutamate + 2-Oxoglutarate <=> (4R)-4-Hydroxy-2-oxoglutarate + L-Glutamate (R05052, EC 2.6.1.1). Catalysed by aspartate aminotransferase: Caul_1479.
L-erythro-4-Hydroxyglutamate <=> L-1-Pyrroline-3-hydroxy-5-carboxylate. L-1-Pyrroline-3-hydroxy-5-carboxylate + NAD+ + 2 H2O <=> L-erythro-4-Hydroxyglutamate + NADH + H+ (R04444, EC 1.2.1.88). Catalysed by RHH-type transcriptional regulator, proline utilization regulon repressor / proline dehydrogenase / delta 1-pyrroline-5-carboxylate dehydrogenase: Caul_1044.
L-erythro-4-Hydroxyglutamate <=> L-1-Pyrroline-3-hydroxy-5-carboxylate. L-1-Pyrroline-3-hydroxy-5-carboxylate + NADP+ + 2 H2O <=> L-erythro-4-Hydroxyglutamate + NADPH + H+ (R04445, EC 1.2.1.88). Catalysed by RHH-type transcriptional regulator, proline utilization regulon repressor / proline dehydrogenase / delta 1-pyrroline-5-carboxylate dehydrogenase: Caul_1044.
L-erythro-4-Hydroxyglutamate <=> L-4-Hydroxyglutamate semialdehyde. L-erythro-4-Hydroxyglutamate + NADH + H+ <=> L-4-Hydroxyglutamate semialdehyde + NAD+ + H2O (R05051, EC 1.2.1.88). Catalysed by RHH-type transcriptional regulator, proline utilization regulon repressor / proline dehydrogenase / delta 1-pyrroline-5-carboxylate dehydrogenase: Caul_1044.
(4R)-4-Hydroxy-2-oxoglutarate <=> L-erythro-4-Hydroxyglutamate. D-Aspartate + (4R)-4-Hydroxy-2-oxoglutarate <=> Oxaloacetate + L-erythro-4-Hydroxyglutamate (R05053, EC 2.6.1.21). Catalysed by D-alanine transaminase: Caul_2609.
Pyridoxine <=> Pyridoxine phosphate. ATP + Pyridoxine <=> ADP + Pyridoxine phosphate (R01909, EC 2.7.1.35). Catalysed by pyridoxine kinase: Caul_4622.
Hydroxypyruvate <=> 2-Hydroxy-3-oxopropanoate (R01394, EC 5.3.1.22). Catalysed by hydroxypyruvate isomerase: Caul_0431.
Glycine <=> L-Threonine. L-Threonine <=> Glycine + Acetaldehyde (R00751, EC 4.1.2.48). Catalysed by threonine aldolase: Caul_0742, Caul_3880.
Ammonia <=> Carbamoyl phosphate. ATP + Ammonia + HCO3- <=> ADP + Carbamoyl phosphate + H2O (R00150, EC 2.7.2.2). Catalysed by carbamate kinase: Caul_2963.
alpha-Aminopropiononitrile <=> Alanine. alpha-Aminopropiononitrile + 2 H2O <=> Alanine + Ammonia (R03542, EC 3.5.5.1). Catalysed by nitrilase: Caul_5248.
gamma-Amino-gamma-cyanobutanoate <=> Glutamate. gamma-Amino-gamma-cyanobutanoate + 2 H2O <=> Glutamate + Ammonia (R01887, EC 3.5.5.1). Catalysed by nitrilase: Caul_5248.
L-Aspartate <=> D-Aspartate (R00491, EC 5.1.1.13). Catalysed by aspartate racemase: Caul_3181.
Pyruvate <=> (S)-Lactate. (S)-Lactate + 2 Ferricytochrome c <=> Pyruvate + 2 Ferrocytochrome c + 2 H+ (R00196, EC 1.1.2.3). Catalysed by L-lactate dehydrogenase (cytochrome): Caul_3608.
Acetate <=> Acetyl adenylate. ATP + Acetate <=> Diphosphate + Acetyl adenylate (R00316, EC 6.2.1.1). Catalysed by acetyl-CoA synthetase: Caul_0111.
Acetyl adenylate <=> Acetyl-CoA. Acetyl adenylate + CoA <=> AMP + Acetyl-CoA (R00236, EC 6.2.1.1). Catalysed by acetyl-CoA synthetase: Caul_0111.
Acetaldehyde <=> Acetate. Acetaldehyde + NAD+ + H2O <=> Acetate + NADH + H+ (R00710, EC 1.2.1.3). Catalysed by aldehyde dehydrogenase (NAD+): Caul_0443, Caul_4341, Caul_5442.
Acetaldehyde <=> Acetate. Acetaldehyde + NADP+ + H2O <=> Acetate + NADPH + H+ (R00711, EC 1.2.1.-). Catalysed by aldehyde dehydrogenase: Caul_2340.
Acetaldehyde <=> Phosphonoacetaldehyde. Phosphonoacetaldehyde + H2O <=> Acetaldehyde + Orthophosphate (R00747, EC 3.11.1.1). Catalysed by phosphonoacetaldehyde hydrolase: Caul_2989.
alpha-D-Ribose 1,2-cyclic phosphate 5-phosphate <=> D-Ribose 1,5-bisphosphate. alpha-D-Ribose 1,2-cyclic phosphate 5-phosphate + H2O <=> D-Ribose 1,5-bisphosphate (R10205, EC 3.1.4.55). Catalysed by phosphoribosyl 1,2-cyclic phosphate phosphodiesterase: Caul_2696.
Pyruvate <=> Acetyl-CoA. Pyruvate + CoA + NAD+ <=> Acetyl-CoA + CO2 + NADH + H+ (R00209, EC 1.2.1.104). Catalysed by pyruvate dehydrogenase E1 component subunit alpha: Caul_2760; pyruvate dehydrogenase E1 component subunit beta: Caul_2759; pyruvate dehydrogenase E1 component: Caul_3079; dihydrolipoyl dehydrogenase: Caul_0235, Caul_1873, Caul_2755; pyruvate dehydrogenase E2 component (dihydrolipoyllysine-residue acetyltransferase): Caul_0581, Caul_2757.
Pyruvate <=> (R)-Lactate. (R)-Lactate + NAD+ <=> Pyruvate + NADH + H+ (R00704, EC 1.1.1.28). Catalysed by D-lactate dehydrogenase: Caul_1358.
Pyruvate <=> L-Cysteine. L-Cysteine + H2O <=> Hydrogen sulfide + Pyruvate + Ammonia (R00782, EC 4.4.1.1, 4.4.1.13). Catalysed by cystathionine gamma-lyase: Caul_4904; cysteine-S-conjugate beta-lyase: Caul_2926.
L-Cystine <=> Thiocysteine. L-Cystine + H2O <=> Pyruvate + Ammonia + Thiocysteine (R02408, EC 4.4.1.1, 4.4.1.13). Catalysed by cystathionine gamma-lyase: Caul_4904; cysteine-S-conjugate beta-lyase: Caul_2926.
L-Cysteate <=> 3-Sulfopyruvate. L-Cysteate + 2-Oxoglutarate <=> 3-Sulfopyruvate + L-Glutamate (R02433, EC 2.6.1.1). Catalysed by aspartate aminotransferase: Caul_1479.
L-Cysteate <=> Pyruvate. L-Cysteate + H2O <=> Pyruvate + HSO3- + Ammonia (R07634, EC 4.4.1.25). Catalysed by L-cysteate sulfo-lyase: Caul_3180.
Pyruvate <=> D-Alanine. D-Alanine + 2-Oxoglutarate <=> Pyruvate + D-Glutamate (R01148, EC 2.6.1.21). Catalysed by D-alanine transaminase: Caul_2609.
D-Alanine <=> D-Alanyl-D-alanine. ATP + 2 D-Alanine <=> ADP + Orthophosphate + D-Alanyl-D-alanine (R01150, EC 6.3.2.4). Catalysed by D-alanine-D-alanine ligase: Caul_3404, Caul_3660.
Pyruvate <=> D-Alanine. D-Amino acid + Pyruvate <=> 2-Oxo acid + D-Alanine (R01344, EC 2.6.1.21). Catalysed by D-alanine transaminase: Caul_2609.
Pyruvate <=> Mercaptopyruvate. Mercaptopyruvate + Thioredoxin <=> Hydrogen sulfide + Pyruvate + Thioredoxin disulfide (R03105, EC 2.8.1.2). Catalysed by thiosulfate/3-mercaptopyruvate sulfurtransferase: Caul_2925.
L-Cysteine <=> D-Cysteine (R00903, EC 5.1.1.10). Catalysed by amino-acid racemase: Caul_0902.
3-Sulfinylpyruvate <=> 3-Sulfino-L-alanine. 3-Sulfino-L-alanine + 2-Oxoglutarate <=> 3-Sulfinylpyruvate + L-Glutamate (R02619, EC 2.6.1.1). Catalysed by aspartate aminotransferase: Caul_1479.
L-Cysteine + [Enzyme]-cysteine <=> [Enzyme]-S-sulfanylcysteine. [Enzyme]-cysteine + L-Cysteine <=> [Enzyme]-S-sulfanylcysteine + L-Alanine (R07460, EC 2.8.1.7). Catalysed by cysteine desulfurase: Caul_2587.
Mercaptopyruvate <=> L-Cysteine. L-Cysteine + 2-Oxoglutarate <=> Mercaptopyruvate + Glutamate (R00896, EC 2.6.1.1). Catalysed by aspartate aminotransferase: Caul_1479.
Phosphoenolpyruvate <=> Pyruvate. Nucleoside triphosphate + Pyruvate <=> NDP + Phosphoenolpyruvate (R02320, EC 2.7.1.40). Catalysed by pyruvate kinase: Caul_1443.
Oxaloacetate <=> L-Aspartate. L-Aspartate + H2O + Oxygen <=> Oxaloacetate + Ammonia + Hydrogen peroxide (R00357, EC 1.4.3.16). Catalysed by L-aspartate oxidase: Caul_4309.
Glycine + Glyoxylate <=> D-erythro-3-Hydroxyaspartate. D-erythro-3-Hydroxyaspartate <=> Glycine + Glyoxylate (R09718, EC 4.1.3.41). Catalysed by 3-hydroxy-D-aspartate aldolase: Caul_2681.
Glyoxylate <=> Glycolate. Glycolate + NAD+ <=> Glyoxylate + NADH + H+ (R00717, EC 1.1.1.26). Catalysed by glyoxylate reductase: Caul_5058.
2-Oxoglutarate <=> Succinyl-CoA. 2-Oxoglutarate + CoA + NAD+ <=> Succinyl-CoA + CO2 + NADH + H+ (R08549, EC 1.2.1.105). Catalysed by 2-oxoglutarate dehydrogenase E1 component: Caul_0231; dihydrolipoyl dehydrogenase: Caul_0235, Caul_1873, Caul_2755; 2-oxoglutarate dehydrogenase E2 component (dihydrolipoamide succinyltransferase): Caul_0232.
D-Glutamate <=> D-Glutamine. D-Glutamine + H2O <=> D-Glutamate + Ammonia (R01579, EC 3.5.1.2). Catalysed by glutaminase: Caul_4564; phosphoribosylformylglycinamidine synthase subunit PurQ / glutaminase: Caul_3449.
L-Glutamine <=> D-Glutamine (R00579, EC 5.1.1.10). Catalysed by amino-acid racemase: Caul_0902.
2-Methylpropanoyl-CoA <=> 2-Methylprop-2-enoyl-CoA. 2-Methylpropanoyl-CoA + Acceptor <=> 2-Methylprop-2-enoyl-CoA + Reduced acceptor (R02661, EC 1.3.8.7). Catalysed by acyl-CoA dehydrogenase: Caul_0446, Caul_1886, Caul_1894, Caul_3576, Caul_3873, Caul_4071, Caul_4745.
2-Methylprop-2-enoyl-CoA <=> (S)-3-Hydroxyisobutyryl-CoA. 2-Methylprop-2-enoyl-CoA + H2O <=> (S)-3-Hydroxyisobutyryl-CoA (R04224, EC 4.2.1.17). Catalysed by 3-hydroxyacyl-CoA dehydrogenase / enoyl-CoA hydratase / 3-hydroxybutyryl-CoA epimerase: Caul_0125.
(S)-3-Hydroxyisobutyrate <=> (S)-Methylmalonate semialdehyde. (S)-3-Hydroxyisobutyrate + NAD+ <=> (S)-Methylmalonate semialdehyde + NADH + H+ (R05066, EC 1.1.1.31). Catalysed by 3-hydroxyisobutyrate dehydrogenase: Caul_3050, Caul_3060.
(S)-Methylmalonate semialdehyde <=> Propanoyl-CoA. (S)-Methylmalonate semialdehyde + CoA + NAD+ <=> Propanoyl-CoA + CO2 + NADH + H+ (R00935, EC 1.2.1.27). Catalysed by malonate-semialdehyde dehydrogenase (acetylating) / methylmalonate-semialdehyde dehydrogenase: Caul_1409.
(S)-Methylmalonate semialdehyde <=> Methylmalonate. (S)-Methylmalonate semialdehyde + NAD+ + H2O <=> Methylmalonate + NADH + H+ (R03869, EC 1.2.1.3). Catalysed by aldehyde dehydrogenase (NAD+): Caul_0443, Caul_4341, Caul_5442.
(S)-Methylmalonate semialdehyde <=> L-3-Aminoisobutanoate. L-Alanine + (S)-Methylmalonate semialdehyde <=> Pyruvate + L-3-Aminoisobutanoate (R04187, EC 2.6.1.18). Catalysed by beta-alanine--pyruvate transaminase: Caul_3957.
2-Methylpropanoyl-CoA <=> [Dihydrolipoyllysine-residue (2-methylpropanoyl)transferase] S-(2-methylpropanoyl)dihydrolipoyllysine. 2-Methylpropanoyl-CoA + Enzyme N6-(dihydrolipoyl)lysine <=> CoA + [Dihydrolipoyllysine-residue (2-methylpropanoyl)transferase] S-(2-methylpropanoyl)dihydrolipoyllysine (R02662, EC 2.3.1.168). Catalysed by 2-oxoisovalerate dehydrogenase E2 component (dihydrolipoyl transacylase): Caul_1872.
Phenylpyruvate <=> 2-Hydroxyphenylacetate. Phenylpyruvate + Oxygen <=> 2-Hydroxyphenylacetate + CO2 (R01372, EC 1.13.11.27). Catalysed by 4-hydroxyphenylpyruvate dioxygenase: Caul_3653.
D-Phenylalanine <=> Phenylpyruvate. D-Phenylalanine + 2-Oxoglutarate <=> Phenylpyruvate + D-Glutamate (R01582, EC 2.6.1.21). Catalysed by D-alanine transaminase: Caul_2609.
2-Phenylacetamide <=> Phenylacetic acid. 2-Phenylacetamide + H2O <=> Phenylacetic acid + Ammonia (R02540, EC 3.5.1.4). Catalysed by amidase: Caul_2154, Caul_3420, Caul_3620.
Phenylacetic acid <=> Phenylacetaldehyde. Phenylacetaldehyde + NAD+ + H2O <=> Phenylacetic acid + NADH + H+ (R02536, EC 1.2.1.39). Catalysed by phenylacetaldehyde dehydrogenase: Caul_3244.
2,5-Dihydroxybenzoate <=> Maleylpyruvate. 2,5-Dihydroxybenzoate + Oxygen <=> Maleylpyruvate (R02656, EC 1.13.11.4). Catalysed by gentisate 1,2-dioxygenase: Caul_5250.
3-Fumarylpyruvate <=> Fumarate + Pyruvate. 3-Fumarylpyruvate + H2O <=> Fumarate + Pyruvate (R01085, EC 3.7.1.20). Catalysed by fumarylpyruvate hydrolase: Caul_0072.
L-Phenylalanine <=> 2-Phenylacetamide. L-Phenylalanine + Oxygen <=> 2-Phenylacetamide + CO2 (R00698, EC 1.11.1.21). Catalysed by catalase-peroxidase: Caul_1076.
L-Phenylalanine <=> L-Tyrosine. Tetrahydrobiopterin + L-Phenylalanine + Oxygen <=> Dihydrobiopterin + L-Tyrosine + H2O (R01795, EC 1.14.16.1). Catalysed by phenylalanine-4-hydroxylase: Caul_2208.
4-Hydroxyphenylacetaldehyde <=> 4-Hydroxyphenylacetate. 4-Hydroxyphenylacetaldehyde + NAD+ + H2O <=> 4-Hydroxyphenylacetate + NADH + H+ (R02695, EC 1.2.1.39). Catalysed by phenylacetaldehyde dehydrogenase: Caul_3244.
Mandelonitrile <=> Prunasin. Prunasin + H2O <=> Mandelonitrile + D-Glucose (R02558, EC 3.2.1.21). Catalysed by beta-glucosidase: Caul_0152, Caul_1303, Caul_1832, Caul_2140, Caul_2404, Caul_3288, Caul_3622, Caul_3972; beta-glucosidase: Caul_3397, Caul_4005, Caul_5280.
Prunasin <=> Amygdalin. Prunasin + D-Glucose <=> Amygdalin + H2O (R02985, EC 3.2.1.21). Catalysed by beta-glucosidase: Caul_0152, Caul_1303, Caul_1832, Caul_2140, Caul_2404, Caul_3288, Caul_3622, Caul_3972; beta-glucosidase: Caul_3397, Caul_4005, Caul_5280.
Quercetin <=> Isoquercitrin. Isoquercitrin + H2O <=> Quercetin + beta-D-Glucose (R13065, EC 3.2.1.21). Catalysed by beta-glucosidase: Caul_0152, Caul_1303, Caul_1832, Caul_2140, Caul_2404, Caul_3288, Caul_3622, Caul_3972; beta-glucosidase: Caul_3397, Caul_4005, Caul_5280.
Feruloyl-CoA <=> 4-Hydroxy-3-methoxyphenyl-beta-hydroxypropanoyl-CoA. Feruloyl-CoA + H2O <=> 4-Hydroxy-3-methoxyphenyl-beta-hydroxypropanoyl-CoA (R05772, EC 4.1.2.61). Catalysed by feruloyl-CoA hydratase/lyase: Caul_1132.
4-Hydroxy-3-methoxyphenyl-beta-hydroxypropanoyl-CoA <=> 4-Hydroxy-3-methoxy-benzaldehyde. 4-Hydroxy-3-methoxyphenyl-beta-hydroxypropanoyl-CoA <=> 4-Hydroxy-3-methoxy-benzaldehyde + Acetyl-CoA (R05773, EC 4.1.2.61). Catalysed by feruloyl-CoA hydratase/lyase: Caul_1132.
Ferulate <=> Feruloyl-CoA. Ferulate + CoA + ATP <=> Feruloyl-CoA + Products of ATP breakdown (R05744, EC 6.2.1.34). Catalysed by trans-feruloyl-CoA synthase: Caul_4340, Caul_4356.
4-Coumaryl alcohol <=> p-Hydroxyphenyl lignin (R04007, EC 1.11.1.21). Catalysed by catalase-peroxidase: Caul_1076.
Coniferyl alcohol <=> Guaiacyl lignin (R02596, EC 1.11.1.21). Catalysed by catalase-peroxidase: Caul_1076.
Sinapyl alcohol <=> Syringyl lignin (R03919, EC 1.11.1.21). Catalysed by catalase-peroxidase: Caul_1076.
Itaconate <=> Itaconyl-CoA. ATP + Itaconate + CoA <=> ADP + Orthophosphate + Itaconyl-CoA (R02404, EC 6.2.1.5). Catalysed by succinyl-CoA synthetase alpha subunit: Caul_0230; succinyl-CoA synthetase beta subunit: Caul_0229.
Glycerone phosphate <=> Methylglyoxal. Glycerone phosphate <=> Methylglyoxal + Orthophosphate (R01016, EC 4.2.3.3). Catalysed by methylglyoxal synthase: Caul_1248.
GTP <=> GMP. GTP + H2O <=> GMP + Diphosphate (R00426, EC 3.6.1.9). Catalysed by nucleoside triphosphate diphosphatase: Caul_2613.
GTP <=> Guanosine 3'-diphosphate 5'-triphosphate. ATP + GTP <=> AMP + Guanosine 3'-diphosphate 5'-triphosphate (R00429, EC 2.7.6.5). Catalysed by GTP diphosphokinase / guanosine-3',5'-bis(diphosphate) 3'-diphosphatase: Caul_1728.
Guanosine 3'-diphosphate 5'-triphosphate <=> Guanosine 3',5'-bis(diphosphate). Guanosine 3'-diphosphate 5'-triphosphate + H2O <=> Guanosine 3',5'-bis(diphosphate) + Orthophosphate (R03409, EC 3.6.1.11, 3.6.1.40). Catalysed by exopolyphosphatase / guanosine-5'-triphosphate,3'-diphosphate pyrophosphatase: Caul_2210, Caul_2549.
Guanosine 3',5'-bis(diphosphate) <=> GDP. Guanosine 3',5'-bis(diphosphate) + H2O <=> GDP + Diphosphate (R00336, EC 3.1.7.2). Catalysed by GTP diphosphokinase / guanosine-3',5'-bis(diphosphate) 3'-diphosphatase: Caul_1728.
GDP <=> GTP. GTP + Pyruvate <=> GDP + Phosphoenolpyruvate (R00430, EC 2.7.1.40). Catalysed by pyruvate kinase: Caul_1443.
Guanine <=> GMP. GMP + Diphosphate <=> Guanine + 5-Phospho-alpha-D-ribose 1-diphosphate (R01229, EC 2.4.2.8). Catalysed by hypoxanthine phosphoribosyltransferase: Caul_3215.
Xanthine <=> Xanthosine 5'-phosphate. Xanthosine 5'-phosphate + Diphosphate <=> Xanthine + 5-Phospho-alpha-D-ribose 1-diphosphate (R02142, EC 2.4.2.8). Catalysed by hypoxanthine phosphoribosyltransferase: Caul_3215.
Xanthosine 5'-phosphate <=> Xanthosine. Xanthosine 5'-phosphate + H2O <=> Xanthosine + Orthophosphate (R02719, EC 3.1.3.5). Catalysed by 5'/3'-nucleotidase: Caul_3114.
dGTP <=> dGMP. dGTP + H2O <=> dGMP + Diphosphate (R01855, EC 3.6.1.-). Catalysed by XTP/dITP diphosphohydrolase: Caul_0172.
dGTP <=> Deoxyguanosine. dGTP + H2O <=> Deoxyguanosine + Triphosphate (R01856, EC 3.1.5.1). Catalysed by dGTPase: Caul_3124.
Deoxyguanosine <=> dGMP. dGMP + H2O <=> Deoxyguanosine + Orthophosphate (R01968, EC 3.1.3.5, 3.1.3.89). Catalysed by 5'/3'-nucleotidase: Caul_3114; 5'-nucleotidase: Caul_2898.
Dihydrofolate <=> Folate. Dihydrofolate + NAD+ <=> Folate + NADH + H+ (R02235, EC 1.5.1.3). Catalysed by dihydrofolate reductase: Caul_3387.
Folate <=> Tetrahydrofolate. Tetrahydrofolate + 2 NAD+ <=> Folate + 2 NADH + 2 H+ (R00937, EC 1.5.1.3). Catalysed by dihydrofolate reductase: Caul_3387.
Tetrahydrofolate <=> 10-Formyltetrahydrofolate. 10-Formyltetrahydrofolate + H2O <=> Formate + Tetrahydrofolate (R00944, EC 3.5.1.10). Catalysed by formyltetrahydrofolate deformylase: Caul_1110, Caul_2361.
Folinic acid <=> 5,10-Methenyltetrahydrofolate. ATP + Folinic acid + H+ <=> ADP + Orthophosphate + 5,10-Methenyltetrahydrofolate (R02301, EC 6.3.3.2). Catalysed by 5-formyltetrahydrofolate cyclo-ligase: Caul_0775.
Tetrahydrofolate <=> 10-Formyltetrahydrofolate. L-Methionyl-tRNA + 10-Formyltetrahydrofolate <=> Tetrahydrofolate + N-Formylmethionyl-tRNA (R03940, EC 2.1.2.9). Catalysed by methionyl-tRNA formyltransferase: Caul_4568.
Tetrahydrofolate <=> 5,10-Methenyltetrahydrofolate. 5'-Phosphoribosylglycinamide + 5,10-Methenyltetrahydrofolate + H2O <=> 5'-Phosphoribosyl-N-formylglycinamide + Tetrahydrofolate (R04326, EC 2.1.2.2). Catalysed by phosphoribosylglycinamide formyltransferase 1: Caul_2544.
Folate <=> Tetrahydrofolate. Tetrahydrofolate + 2 NADP+ <=> Folate + 2 NADPH + 2 H+ (R00940, EC 1.5.1.3). Catalysed by dihydrofolate reductase: Caul_3387.
Dihydrofolate <=> Folate. Dihydrofolate + NADP+ <=> Folate + NADPH + H+ (R02236, EC 1.5.1.3). Catalysed by dihydrofolate reductase: Caul_3387.
Thiosulfate <=> Sulfite. Thiosulfate + Cyanide ion <=> Sulfite + Thiocyanate (R01931, EC 2.8.1.1). Catalysed by thiosulfate/3-mercaptopyruvate sulfurtransferase: Caul_2925.
AMP <=> Adenine. AMP + H2O <=> Adenine + D-Ribose 5-phosphate (R00182, EC 3.2.2.4). Catalysed by AMP nucleosidase: Caul_4704.
Adenosine <=> Adenine. Adenosine + Orthophosphate <=> Adenine + alpha-D-Ribose 1-phosphate (R01561, EC 2.4.2.1). Catalysed by purine-nucleoside/S-methyl-5'-thioadenosine phosphorylase / adenosine deaminase: Caul_0672.
ATP <=> AMP. ATP + H2O <=> AMP + Diphosphate (R00087, EC 3.6.1.9). Catalysed by nucleoside triphosphate diphosphatase: Caul_2613.
dATP <=> dADP. dATP + Pyruvate <=> dADP + Phosphoenolpyruvate (R01138, EC 2.7.1.40). Catalysed by pyruvate kinase: Caul_1443.
dADP <=> dAMP. ATP + dAMP <=> ADP + dADP (R01547, EC 2.7.4.3). Catalysed by adenylate kinase: Caul_1162, Caul_1635.
dAMP <=> Deoxyadenosine. dAMP + H2O <=> Deoxyadenosine + Orthophosphate (R02088, EC 3.1.3.5, 3.1.3.89). Catalysed by 5'/3'-nucleotidase: Caul_3114; 5'-nucleotidase: Caul_2898.
Deoxyadenosine <=> Deoxyinosine. Deoxyadenosine + H2O <=> Deoxyinosine + Ammonia (R02556, EC 3.5.4.4). Catalysed by adenosine deaminase: Caul_4066.
Methanesulfonic acid <=> Sulfite. Methanesulfonic acid + Reduced FMN + Oxygen <=> FMN + Sulfite + H2O + Formaldehyde (R10206, EC 1.14.14.34, 1.14.14.5). Catalysed by alkanesulfonate monooxygenase: Caul_2667.
L-Methionine <=> L-Methionine S-oxide. L-Methionine + Thioredoxin disulfide + H2O <=> L-Methionine S-oxide + Thioredoxin (R02025, EC 1.8.4.14). Catalysed by L-methionine (R)-S-oxide reductase: Caul_1350.
Cob(I)yrinate a,c diamide <=> Adenosyl cobyrinate a,c diamide. Cob(I)yrinate a,c diamide + ATP <=> Adenosyl cobyrinate a,c diamide + Triphosphate (R05220, EC 2.5.1.17). Catalysed by cob(I)alamin adenosyltransferase: Caul_1049; cob(I)alamin adenosyltransferase: Caul_2737.
Hypoxanthine <=> Adenine. Adenine + H2O <=> Hypoxanthine + Ammonia (R01244, EC 3.5.4.2). Catalysed by adenine deaminase: Caul_0816.
IMP <=> Hypoxanthine. IMP + Diphosphate <=> Hypoxanthine + 5-Phospho-alpha-D-ribose 1-diphosphate (R01132, EC 2.4.2.8). Catalysed by hypoxanthine phosphoribosyltransferase: Caul_3215.
Dimethylallyl diphosphate <=> tRNA containing 6-isopentenyladenosine. Dimethylallyl diphosphate + tRNA adenine <=> Diphosphate + tRNA containing 6-isopentenyladenosine (R01122, EC 2.5.1.75). Catalysed by tRNA dimethylallyltransferase: Caul_3349.
3-Methyl-2-oxobutanoic acid <=> L-Valine. L-Valine + H2O + NAD+ <=> 3-Methyl-2-oxobutanoic acid + Ammonia + NADH + H+ (R01434, EC 1.4.1.9). Catalysed by leucine dehydrogenase: Caul_3328.
3-Methyl-2-oxobutanoic acid <=> [Dihydrolipoyllysine-residue (2-methylpropanoyl)transferase] S-(2-methylpropanoyl)dihydrolipoyllysine. 3-Methyl-2-oxobutanoic acid + Enzyme N6-(lipoyl)lysine <=> [Dihydrolipoyllysine-residue (2-methylpropanoyl)transferase] S-(2-methylpropanoyl)dihydrolipoyllysine + CO2 (R01701, EC 1.2.4.4). Catalysed by 2-oxoisovalerate dehydrogenase E1 component subunit alpha: Caul_1870; 2-oxoisovalerate dehydrogenase E1 component subunit beta: Caul_1871; 2-oxoisovalerate dehydrogenase E1 component: Caul_0582, Caul_0587.
2-Oxobutanoate <=> 2-(alpha-Hydroxypropyl)thiamine diphosphate. 2-Oxobutanoate + Thiamin diphosphate <=> 2-(alpha-Hydroxypropyl)thiamine diphosphate + CO2 (R10996, EC 1.2.4.4). Catalysed by 2-oxoisovalerate dehydrogenase E1 component subunit alpha: Caul_1870; 2-oxoisovalerate dehydrogenase E1 component subunit beta: Caul_1871; 2-oxoisovalerate dehydrogenase E1 component: Caul_0582, Caul_0587.
2-(alpha-Hydroxypropyl)thiamine diphosphate <=> Enzyme N6-(S-propyldihydrolipoyl)lysine. 2-(alpha-Hydroxypropyl)thiamine diphosphate + Enzyme N6-(lipoyl)lysine <=> Enzyme N6-(S-propyldihydrolipoyl)lysine + Thiamin diphosphate (R10997, EC 1.2.4.4). Catalysed by 2-oxoisovalerate dehydrogenase E1 component subunit alpha: Caul_1870; 2-oxoisovalerate dehydrogenase E1 component subunit beta: Caul_1871; 2-oxoisovalerate dehydrogenase E1 component: Caul_0582, Caul_0587.
(S)-3-Methyl-2-oxopentanoic acid <=> L-Isoleucine. L-Isoleucine + NAD+ + H2O <=> (S)-3-Methyl-2-oxopentanoic acid + Ammonia + NADH + H+ (R02196, EC 1.4.1.9). Catalysed by leucine dehydrogenase: Caul_3328.
(S)-3-Methyl-2-oxopentanoic acid <=> [Dihydrolipoyllysine-residue (2-methylpropanoyl)transferase] S-(2-methylbutanoyl)dihydrolipoyllysine. (S)-3-Methyl-2-oxopentanoic acid + Enzyme N6-(lipoyl)lysine <=> [Dihydrolipoyllysine-residue (2-methylpropanoyl)transferase] S-(2-methylbutanoyl)dihydrolipoyllysine + CO2 (R04225, EC 1.2.4.4). Catalysed by 2-oxoisovalerate dehydrogenase E1 component subunit alpha: Caul_1870; 2-oxoisovalerate dehydrogenase E1 component subunit beta: Caul_1871; 2-oxoisovalerate dehydrogenase E1 component: Caul_0582, Caul_0587.
(S)-2-Methylbutanoyl-CoA <=> [Dihydrolipoyllysine-residue (2-methylpropanoyl)transferase] S-(2-methylbutanoyl)dihydrolipoyllysine. (S)-2-Methylbutanoyl-CoA + Enzyme N6-(dihydrolipoyl)lysine <=> CoA + [Dihydrolipoyllysine-residue (2-methylpropanoyl)transferase] S-(2-methylbutanoyl)dihydrolipoyllysine (R03174, EC 2.3.1.168). Catalysed by 2-oxoisovalerate dehydrogenase E2 component (dihydrolipoyl transacylase): Caul_1872.
D-Fructose <=> D-Fructose 6-phosphate. ATP + D-Fructose <=> ADP + D-Fructose 6-phosphate (R00760, EC 2.7.1.4). Catalysed by fructokinase: Caul_0150, Caul_0965, Caul_2130, Caul_5275.
D-Fructose 1-phosphate <=> Glycerone phosphate. D-Fructose 1-phosphate <=> Glycerone phosphate + D-Glyceraldehyde (R02568, EC 4.1.2.13). Catalysed by fructose-bisphosphate aldolase, class II: Caul_0765.
D-Mannose <=> D-Mannose 6-phosphate. Protein N(pi)-phospho-L-histidine + D-Mannose <=> Protein histidine + D-Mannose 6-phosphate (R02630, EC 2.7.1.191). Catalysed by mannose PTS system EIIA component: Caul_4627.
alpha-D-Glucose <=> beta-D-Glucose (R01602, EC 5.1.3.3). Catalysed by aldose 1-epimerase: Caul_0628, Caul_1805, Caul_3618.
beta-D-Glucose <=> beta-D-Glucose 6-phosphate. ATP + beta-D-Glucose <=> ADP + beta-D-Glucose 6-phosphate (R01600, EC 2.7.1.2). Catalysed by glucokinase: Caul_0832, Caul_1441, Caul_4974.
alpha-D-Glucose <=> Dextrin. Dextrin + H2O <=> D-Glucose + Dextrin (R01791, EC 3.2.1.10, 3.2.1.3). Catalysed by glucoamylase: Caul_4086; oligo-1,6-glucosidase: Caul_0303.
CTP <=> CMP. CTP + H2O <=> CMP + Diphosphate (R00515, EC 3.6.1.9, 3.6.1.-). Catalysed by nucleoside triphosphate diphosphatase: Caul_2613; nucleoside triphosphate pyrophosphatase: Caul_3584, Caul_5014.
CMP <=> Cytidine. CMP + H2O <=> Cytidine + Orthophosphate (R00511, EC 3.1.3.5). Catalysed by 5'/3'-nucleotidase: Caul_3114.
Cytidine <=> Uridine. Cytidine + H2O <=> Uridine + Ammonia (R01878, EC 3.5.4.5). Catalysed by cytidine deaminase: Caul_0716.
CDP <=> CMP. ATP + CMP <=> ADP + CDP (R00512, EC 2.7.4.25). Catalysed by CMP/dCMP kinase: Caul_0102.
dCTP <=> dUTP. dCTP + H2O <=> dUTP + Ammonia (R02325, EC 3.5.4.13). Catalysed by dCTP deaminase: Caul_1662.
dUDP <=> dUMP. ATP + dUMP <=> ADP + dUDP (R02098, EC 2.7.4.9). Catalysed by dTMP kinase: Caul_2699.
L-Lysine <=> (3S)-3,6-Diaminohexanoate (R00461, EC 5.4.3.2). Catalysed by lysine 2,3-aminomutase: Caul_0763.
D-Lysine <=> 6-Amino-2-oxohexanoate. D-Lysine + 2-Oxo acid <=> 6-Amino-2-oxohexanoate + D-Amino acid (R02851, EC 2.6.1.21). Catalysed by D-alanine transaminase: Caul_2609.
L-Serine <=> D-Serine (R00589, EC 5.1.1.10). Catalysed by amino-acid racemase: Caul_0902.
L-Serine <=> Dehydroalanine. L-Serine <=> Dehydroalanine + H2O (R00590, EC 4.3.1.17). Catalysed by L-serine dehydratase: Caul_0518, Caul_0654.
L-Serine <=> L-Cysteine. L-Serine + Hydrogen sulfide <=> L-Cysteine + H2O (R00891, EC 4.2.1.22). Catalysed by cystathionine beta-synthase: Caul_4907.
L-Serine <=> 5,10-Methylenetetrahydromethanopterin. L-Serine + 5,6,7,8-Tetrahydromethanopterin <=> 5,10-Methylenetetrahydromethanopterin + Glycine + H2O (R09099, EC 2.1.2.1). Catalysed by glycine hydroxymethyltransferase: Caul_3047.
N-Acetyl-D-glucosamine <=> N-Acetyl-alpha-D-glucosamine 1-phosphate. N-Acetyl-D-glucosamine + ATP <=> N-Acetyl-alpha-D-glucosamine 1-phosphate + ADP (R08968, EC 2.7.1.162, 2.7.1.-). Catalysed by N-acetylmuramate 1-kinase: Caul_4850.
Chitobiose <=> N-Acetyl-D-glucosamine. Chitobiose + H2O <=> 2 N-Acetyl-D-glucosamine (R00022, EC 3.2.1.52). Catalysed by beta-N-acetylhexosaminidase: Caul_3122; hexosaminidase: Caul_0293.
Uroporphyrinogen I <=> Coproporphyrinogen I. Uroporphyrinogen I <=> Coproporphyrinogen I + 4 CO2 (R04972, EC 4.1.1.37). Catalysed by uroporphyrinogen decarboxylase: Caul_5016.
Heme <=> Heme O. Heme + H2O + trans,trans-Farnesyl diphosphate <=> Heme O + Diphosphate (R07411, EC 2.5.1.141). Catalysed by heme o synthase: Caul_4504.
Heme O <=> Heme A. Heme O + H2O + 2 Acceptor <=> Heme A + 2 Reduced acceptor (R07412, EC 1.17.99.9). Catalysed by heme a synthase: Caul_3028.
Hydroxyproline <=> L-1-Pyrroline-3-hydroxy-5-carboxylate. Hydroxyproline + NAD+ <=> L-1-Pyrroline-3-hydroxy-5-carboxylate + NADH + H+ (R03291, EC 1.5.1.2). Catalysed by pyrroline-5-carboxylate reductase: Caul_0677.
Hydroxyproline <=> L-1-Pyrroline-3-hydroxy-5-carboxylate. Hydroxyproline + NADP+ <=> L-1-Pyrroline-3-hydroxy-5-carboxylate + NADPH + H+ (R03293, EC 1.5.1.2). Catalysed by pyrroline-5-carboxylate reductase: Caul_0677.
alpha-D-Ribose 1-phosphate <=> D-Ribose 5-phosphate (R01057, EC 5.4.2.2). Catalysed by phosphomannomutase / phosphoglucomutase: Caul_1207.
UMP <=> UTP. UTP + H2O <=> UMP + Diphosphate (R00662, EC 3.6.1.9, 3.6.1.-). Catalysed by nucleoside triphosphate diphosphatase: Caul_2613; nucleoside triphosphate pyrophosphatase: Caul_3584, Caul_5014.
UMP <=> Uridine. UMP + H2O <=> Uridine + Orthophosphate (R00963, EC 3.1.3.5). Catalysed by 5'/3'-nucleotidase: Caul_3114.
UMP <=> Uracil. UMP + Diphosphate <=> Uracil + 5-Phospho-alpha-D-ribose 1-diphosphate (R00966, EC 2.4.2.9). Catalysed by uracil phosphoribosyltransferase: Caul_3184.
Riboflavin <=> FMN. FMN + H2O <=> Riboflavin + Orthophosphate (R00548, EC 3.1.3.2). Catalysed by acid phosphatase (class A): Caul_0256, Caul_4695; tartrate-resistant acid phosphatase type 5: Caul_2418.
Thiamin diphosphate <=> Thiamin monophosphate. Thiamin diphosphate + H2O <=> Thiamin monophosphate + Orthophosphate (R00615, EC 3.6.1.-). Catalysed by ribosome biogenesis GTPase / thiamine phosphate phosphatase: Caul_1373.
